Nonribosomal peptide structures - Polaribacter sp. MED152
KEGG pathway pom01054
Organism: Polaribacter sp. MED152 (Prokaryotes > Bacteria > Bacteroidota > Polaribacter)
The steps and any description are KEGG's general ones. This genome's genes are matched to them by orthology.
Class: Metabolism > Metabolism of terpenoids and polyketides

Genes
* MED152_03670: glutamate racemase [K01779; EC 5.1.1.13]
